Glyoxylate and dicarboxylate metabolism in Lactobacillus gasseri
Subsystem of Lactobacillus gasseri strain AL5 (Tjmoutinho/Lactobacillus), a genome-scale metabolic model of Lactobacillus gasseri. It holds 4 reactions and 5 genes.
The model file names no subsystems; reactions are grouped by the subsystem or pathway that their identifiers have in BiGG, VMH, KEGG or MetaCyc, so a group may be only a fragment of its pathway.

reaction | equation | compartment | EC | gene rule | PMID
(R)-Glycerate:NAD+ oxidoreductase | NAD + Glycerate <-> NADH + H+ + Tartronate semialdehyde | cytosol | 1.1.1.60 | (1596__SBML_DOT2SBML_DOT__peg_._1129 or 1596__SBML_DOT2SBML_DOT__peg_._1130 or 1596__SBML_DOT2SBML_DOT__peg_._1131) or (1596__SBML_DOT2SBML_DOT__peg_._1129 or 1596__SBML_DOT2SBML_DOT__peg_._1130 or 1596__SBML_DOT2SBML_DOT__peg_._1131) | -
(R)-Glycerate:NADP+ oxidoreductase | NADP + Glycerate <-> NADPH + H+ + Tartronate semialdehyde | cytosol | 1.1.1.60 | (1596__SBML_DOT2SBML_DOT__peg_._1129 or 1596__SBML_DOT2SBML_DOT__peg_._1130 or 1596__SBML_DOT2SBML_DOT__peg_._1131) or (1596__SBML_DOT2SBML_DOT__peg_._1129 or 1596__SBML_DOT2SBML_DOT__peg_._1130 or 1596__SBML_DOT2SBML_DOT__peg_._1131) | -
butanoyl-CoA:glyoxylate C-butanoyltransferase (thioester-hydrolysing, 1-carboxypropyl-forming) | CoA + H+ + 3-Ethylmalate <-> H2O + Glyoxalate + Butyryl-CoA | cytosol | 2.3.3.7 | 1596__SBML_DOT2SBML_DOT__peg_._1717 | -
hydroxypyruvate carboxy-lyase (glycolaldehyde-forming) | H+ + Hydroxypyruvate <-> CO2 + Glycolaldehyde | cytosol | 4.1.1.40 | 1596__SBML_DOT2SBML_DOT__peg_._1711 | -

Genes: 1596__SBML_DOT2SBML_DOT__peg_._1129, 1596__SBML_DOT2SBML_DOT__peg_._1130, 1596__SBML_DOT2SBML_DOT__peg_._1131, 1596__SBML_DOT2SBML_DOT__peg_._1717, 1596__SBML_DOT2SBML_DOT__peg_._1711